SRR9205974.asm1 (Gibbons-Lab/2021_microbiome_course_data): 4 hydroxyphenylacetate catabolism
Organism: an organism or community that the file does not name
5 reactions and 1 gene.
The model file names no subsystems; reactions are grouped by the subsystem or pathway that their identifiers have in BiGG, VMH, KEGG or MetaCyc, so a group may be only a fragment of its pathway.

reaction | equation | compartment | EC | gene rule | PMID
HPA3MO: 4 hydroxyphenylacetate 3 monooxygenase nadh | 4-Hydroxyphenylacetate + H+ + Nicotinamide adenine dinucleotide - reduced + O2 => 3-4-Dihydroxyphenylacetate + H2O + Nicotinamide adenine dinucleotide | cytosol | 1.14.14.9 | - | -
DHPDO: 3 4 dihydroxyphenylacetate 2 3 dioxygenase | 3-4-Dihydroxyphenylacetate + O2 => 2-Hydroxy-5-carboxymethylmuconate-Semialdehyde + H+ | cytosol | 1.13.11.15 | - | -
CMCMSAD: 4 carboxy 2 hydroxymuconate 6 semialdehyde dehydrogenase | 2-Hydroxy-5-carboxymethylmuconate-Semialdehyde + H2O + Nicotinamide adenine dinucleotide => 5-Carboxymethyl-2-hydroxymuconate + 2 H+ + Nicotinamide adenine dinucleotide - reduced | cytosol | 1.1.1.312, 1.2.1.60 | - | -
CMHMI: 5 carboxymethyl 2 hydroxymuconate delta isomerase | 5-Carboxymethyl-2-hydroxymuconate => 5-Carboxy-2-oxohept-3-enedioate | cytosol | 5.3.3.10 | - | -
OPTCCL: 5 carboxy 2 oxohept 3 enedioate decarboxylation | 5-Carboxy-2-oxohept-3-enedioate + H+ => 2-Hydroxyhepta-2-4-dienedioate + CO2 | cytosol | - | k141_676_3 | -